Path2Models BMID000000140691: Alanine, aspartate and glutamate metabolism
Organism: Rickettsia rickettsii str. Colombia
10 reactions and 4 genes.
The model assigns no subsystems; reactions are grouped by the KEGG pathway of their KEGG reaction, so a group may be only a fragment of its pathway. Arrows are two-way because the pipeline did not curate directions.

- 2 H(+) + succinate(2-) + NADPH ⇌ 4-oxobutanoate + H2O + NADP(+) in the intracellular. Succinate-semialdehyde:NADP+ oxidoreductase (EC 1.2.1.16, 1.2.1.79), encoded by RPL_03495.
- H(+) + 2-oxoglutarate + L-glutamine zwitterion + NADPH ⇌ NADP(+) + 2 L-glutamate in the intracellular. L-Glutamate:NADP+ oxidoreductase (transaminating) (EC 1.4.1.13), encoded by RPL_00690 or RPL_06495.
- oxaloacetate + L-glutamate ⇌ 2-oxoglutarate + L-aspartate(1-) in the intracellular. L-Aspartate:2-oxoglutarate aminotransferase (EC 2.6.1.1), encoded by RPL_00690.
- H2O + NAD(+) + L-glutamate ⇌ H(+) + NADH(2-) + NH4(+) + 2-oxoglutarate in the intracellular. L-glutamate:NAD+ oxidoreductase (deaminating) (EC 1.4.1.2, 1.4.1.3, 1.4.1.4), encoded by RPL_06495 or RPL_00690.
- H(+) + NADH(2-) + 2-oxoglutarate + L-glutamine zwitterion ⇌ NAD(+) + 2 L-glutamate in the intracellular. L-glutamate:NAD+ oxidoreductase (transaminating) (EC 1.4.1.14), encoded by RPL_00690 or RPL_06495.
- H(+) + L-glutamine zwitterion + ADP + phosphate ⇌ NH4(+) + ATP + L-glutamate in the intracellular. L-Glutamate:ammonia ligase (ADP-forming) (EC 6.3.1.2), encoded by RPL_03785.
- H2O + L-glutamine zwitterion ⇌ NH4(+) + L-glutamate in the intracellular. L-Glutamine amidohydrolase (EC 1.4.1.13, 1.4.7.1, 3.5.1.2, 3.5.1.38, 4.3.3.6, 6.3.5.4, 6.3.5.5), encoded by RPL_03785.
- H2O + NADP(+) + L-glutamate ⇌ H(+) + NH4(+) + 2-oxoglutarate + NADPH in the intracellular. L-Glutamate:NADP+ oxidoreductase (deaminating) (EC 1.4.1.13, 1.4.1.2, 1.4.1.3, 1.4.1.4), encoded by RPL_00690 or RPL_06495.
- pyruvate + L-glutamate ⇌ 2-oxoglutarate + L-alanine zwitterion in the intracellular. L-Alanine:2-oxoglutarate aminotransferase (EC 2.6.1.2), encoded by RPL_00690.
- 2 H(+) + NADH(2-) + succinate(2-) ⇌ 4-oxobutanoate + H2O + NAD(+) in the intracellular. Succinate-semialdehyde:NAD+ oxidoreductase (EC 1.2.1.16, 1.2.1.24), encoded by RPL_03495.